One subsystem of nls_ecoli_cf_ColiPruned (nlarusstone/cf_fba), a genome-scale metabolic model of an organism or community that the file does not name: 4 reactions.
The model file names no subsystems; reactions are grouped by the subsystem or pathway that their identifiers have in BiGG, VMH, KEGG or MetaCyc, so a group may be only a fragment of its pathway.

- ATP + L Glutamate + Ammonium → ADP + L Glutamine + H + Phosphate in the internal_Species. Glutamine synthetase (EC 6.3.1.2), no gene assigned.
- L Glutamine + H2O → L Glutamate + Ammonium in the internal_Species. Glutaminase (EC 1.4.1.13, 1.4.7.1, 3.5.1.2), no gene assigned.
- L Glutamate + H2O + NADP+ ⇌ 2 Oxoglutarate + H + Nicotinamide adenine dinucleotide phosphate reduced + Ammonium in the internal_Species. Glutamate dehydrogenase (NADP) (EC 1.4.1.13, 1.4.1.3, 1.4.1.4), no gene assigned.
- 2 Oxoglutarate + L Glutamine + H + Nicotinamide adenine dinucleotide phosphate reduced → 2 L Glutamate + NADP+ in the internal_Species. Glutamate synthase (NADPH) (EC 1.4.1.13), no gene assigned.

Subsystem: Glutamate metabolism